TRUNC_050 (petemeng/metagenomics-best-practices): dTDP-N-acetylviosamine biosynthesis
Organism: an organism or community that the file does not name
3 reactions and 2 genes.

- Glucose-1-phosphate + TTP <-> PPi + dTDPglucose in the cytosol. dTTP:alpha-D-glucose-1-phosphate thymidylyltransferase (EC 2.7.7.24), encoded by TRUNC_050__k141_21507_33.
- dTDPglucose -> H2O + dTDP-4-oxo-6-deoxy-D-glucose in the cytosol. dTDPglucose 4,6-hydro-lyase (EC 4.2.1.46), encoded by TRUNC_050__k141_21924_17.
- 2-Oxoglutarate + dTDP-4-amino-4,6-dideoxy-D-galactose <-> L-Glutamate + dTDP-4-oxo-6-deoxy-D-glucose in the cytosol. dTDP-4-amino-4,6-dideoxy-D-galactose:2-oxoglutarate aminotransferase (EC 2.6.1.59), no gene assigned.